Metabolic pathways - Paraburkholderia atlantica CCGE1002 (part 4 of 11)
KEGG pathway bge01100
Organism: Paraburkholderia atlantica CCGE1002 (Prokaryotes > Bacteria > Betaproteobacteria > Paraburkholderia)
Derived from the reference map by orthology, which does not show that the pathway is active here.

[ADP-LDmanHep biosynthesis, sedoheptulose-7P => ADP-LDmanHep (module M00064, complete in this genome)]
Step 3: D-glycero-beta-D-manno-Heptose 1,7-bisphosphate <=> D-glycero-beta-D-manno-Heptose 1-phosphate. D-glycero-beta-D-manno-Heptose 1,7-bisphosphate + H2O <=> D-glycero-beta-D-manno-Heptose 1-phosphate + Orthophosphate (R05647, EC 3.1.3.82). Catalysed by D-glycero-D-manno-heptose 1,7-bisphosphate phosphatase: BC1002_0405, BC1002_6465.
Step 4: D-glycero-beta-D-manno-Heptose 1-phosphate <=> ADP-D-glycero-beta-D-manno-heptose. ATP + D-glycero-beta-D-manno-Heptose 1-phosphate <=> Diphosphate + ADP-D-glycero-beta-D-manno-heptose (R05644, EC 2.7.7.70). Catalysed by D-glycero-beta-D-manno-heptose 1-phosphate adenylyltransferase: BC1002_0223.
Step 5: ADP-D-glycero-beta-D-manno-heptose <=> ADP-L-glycero-beta-D-manno-heptose (R05176, EC 5.1.3.20). Catalysed by ADP-L-glycero-D-manno-heptose 6-epimerase: BC1002_2225.

[Tyrosine degradation, tyrosine => homogentisate (module M00044, complete in this genome)]
Step 1: L-Tyrosine <=> 3-(4-Hydroxyphenyl)pyruvate. L-Tyrosine + 2-Oxoglutarate <=> 3-(4-Hydroxyphenyl)pyruvate + L-Glutamate (R00734, EC 2.6.1.57, 2.6.1.9). Catalysed by histidinol-phosphate aminotransferase: BC1002_0307, BC1002_2235, BC1002_2817; aromatic-amino-acid transaminase: BC1002_1012, BC1002_3968, BC1002_6707.
Step 2: 3-(4-Hydroxyphenyl)pyruvate <=> Homogentisate. 3-(4-Hydroxyphenyl)pyruvate + Oxygen <=> Homogentisate + CO2 (R02521, EC 1.13.11.27). Catalysed by 4-hydroxyphenylpyruvate dioxygenase: BC1002_2924, BC1002_5291, BC1002_6705.
Step 3: Homogentisate <=> 4-Maleylacetoacetate. Homogentisate + Oxygen <=> 4-Maleylacetoacetate (R02519, EC 1.13.11.5). Catalysed by homogentisate 1,2-dioxygenase: BC1002_0545, BC1002_4182.
Step 4: 4-Maleylacetoacetate <=> 4-Fumarylacetoacetate (R03181, EC 5.2.1.2). Catalysed by maleylacetoacetate isomerase: BC1002_0299.
Step 5: 4-Fumarylacetoacetate <=> Acetoacetate + Fumarate. Acetoacetate + Fumarate <=> 4-Fumarylacetoacetate + H2O (R01364, EC 3.7.1.2). Catalysed by fumarylacetoacetase: BC1002_0546; fumarylacetoacetate (FAA) hydrolase: BC1002_0217, BC1002_4183.

[Histidine degradation, histidine => N-formiminoglutamate => glutamate (module M00045, complete in this genome)]
Step 1: L-Histidine <=> Urocanate. L-Histidine <=> Urocanate + Ammonia (R01168, EC 4.3.1.3). Catalysed by histidine ammonia-lyase: BC1002_1091, BC1002_2273.
Step 2: Urocanate <=> 4-Imidazolone-5-propanoate. 4-Imidazolone-5-propanoate <=> Urocanate + H2O (R02914, EC 4.2.1.49). Catalysed by urocanate hydratase: BC1002_1093.
Step 3: 4-Imidazolone-5-propanoate <=> N-Formimino-L-glutamate. 4-Imidazolone-5-propanoate + H2O <=> N-Formimino-L-glutamate (R02288, EC 3.5.2.7). Catalysed by imidazolonepropionase: BC1002_1095.
Step 4: N-Formimino-L-glutamate <=> N-Formyl-L-glutamate. N-Formimino-L-glutamate + H2O <=> N-Formyl-L-glutamate + Ammonia (R02286, EC 3.5.3.13). Catalysed by formimidoylglutamate deiminase: BC1002_1096.
Step 5: N-Formyl-L-glutamate <=> L-Glutamate. N-Formyl-L-glutamate + H2O <=> Formate + L-Glutamate (R00525, EC 3.5.1.68). Catalysed by N-formylglutamate deformylase: BC1002_1097.

[Pantothenate biosynthesis, valine/L-aspartate => pantothenate (module M00119, complete in this genome)]
Step 1: L-Valine <=> 3-Methyl-2-oxobutanoic acid. Reaction R01214 (BC1002_2540), as in step 5 of module M00019.
Step 2: 3-Methyl-2-oxobutanoic acid <=> 2-Dehydropantoate. 5,10-Methylenetetrahydrofolate + 3-Methyl-2-oxobutanoic acid + H2O <=> Tetrahydrofolate + 2-Dehydropantoate (R01226, EC 2.1.2.11). Catalysed by 3-methyl-2-oxobutanoate hydroxymethyltransferase: BC1002_0508.
Step 3: 2-Dehydropantoate <=> (R)-Pantoate. (R)-Pantoate + NADP+ <=> 2-Dehydropantoate + NADPH + H+ (R02472, EC 1.1.1.169). Catalysed by 2-dehydropantoate 2-reductase: BC1002_3383, BC1002_3966, BC1002_4268, BC1002_4485.
Step 4: New starting compound: L-Aspartate <=> beta-Alanine. L-Aspartate <=> beta-Alanine + CO2 (R00489, EC 4.1.1.11). Catalysed by aspartate 1-decarboxylase: BC1002_0726.
Step 5: (R)-Pantoate + beta-Alanine <=> Pantothenate. ATP + (R)-Pantoate + beta-Alanine <=> AMP + Diphosphate + Pantothenate (R02473, EC 6.3.2.1). Catalysed by pantoate--beta-alanine ligase: BC1002_0727.

[Coenzyme A biosynthesis, pantothenate => CoA (module M00120, complete in this genome)]
Step 1: Pantothenate <=> D-4'-Phosphopantothenate. ATP + Pantothenate <=> ADP + D-4'-Phosphopantothenate (R03018, EC 2.7.1.33). Catalysed by type III pantothenate kinase: BC1002_0225.
Step 2: D-4'-Phosphopantothenate <=> (R)-4'-Phosphopantothenoyl-L-cysteine. CTP + D-4'-Phosphopantothenate + L-Cysteine <=> CMP + Diphosphate + (R)-4'-Phosphopantothenoyl-L-cysteine (R04231, EC 6.3.2.5). Catalysed by phosphopantothenoylcysteine decarboxylase / phosphopantothenate---cysteine ligase: BC1002_2403.
Step 3: (R)-4'-Phosphopantothenoyl-L-cysteine <=> Pantetheine 4'-phosphate. (R)-4'-Phosphopantothenoyl-L-cysteine <=> Pantetheine 4'-phosphate + CO2 (R03269, EC 4.1.1.36). Catalysed by phosphopantothenoylcysteine decarboxylase / phosphopantothenate---cysteine ligase: BC1002_2403.
Step 4: Pantetheine 4'-phosphate <=> Dephospho-CoA. ATP + Pantetheine 4'-phosphate <=> Diphosphate + Dephospho-CoA (R03035, EC 2.7.7.3). Catalysed by pantetheine-phosphate adenylyltransferase: BC1002_0302.
Step 5: Dephospho-CoA <=> CoA. ATP + Dephospho-CoA <=> ADP + CoA (R00130, EC 2.7.1.24). Catalysed by dephospho-CoA kinase: BC1002_2711.

[Biotin biosynthesis, pimeloyl-ACP/CoA => biotin (module M00123, complete in this genome)]
Step 1: Pimeloyl-[acyl-carrier protein] <=> 8-Amino-7-oxononanoate. Pimeloyl-[acyl-carrier protein] + L-Alanine <=> 8-Amino-7-oxononanoate + Acyl-carrier protein + CO2 (R10124, EC 2.3.1.47). Catalysed by 8-amino-7-oxononanoate synthase: BC1002_0190.
Step 2: New starting compound: Pimeloyl-CoA <=> 8-Amino-7-oxononanoate. Pimeloyl-CoA + L-Alanine <=> 8-Amino-7-oxononanoate + CoA + CO2 (R03210, EC 2.3.1.47). Catalysed by 8-amino-7-oxononanoate synthase: BC1002_0190.
Step 3: 8-Amino-7-oxononanoate <=> 7,8-Diaminononanoate. S-Adenosyl-L-methionine + 8-Amino-7-oxononanoate <=> S-Adenosyl-4-methylthio-2-oxobutanoate + 7,8-Diaminononanoate (R03231, EC 2.6.1.62). Catalysed by adenosylmethionine---8-amino-7-oxononanoate aminotransferase: BC1002_0191.
Step 4: 7,8-Diaminononanoate <=> Dethiobiotin. ATP + 7,8-Diaminononanoate + CO2 <=> ADP + Orthophosphate + Dethiobiotin (R03182, EC 6.3.3.3). Catalysed by dethiobiotin synthetase: BC1002_0189.
Step 5: Dethiobiotin <=> Biotin. Dethiobiotin + Sulfur donor + 2 S-Adenosyl-L-methionine + 2 e- + 2 H+ <=> Biotin + 2 L-Methionine + 2 5'-Deoxyadenosine (R01078, EC 2.8.1.6). Catalysed by biotin synthase: BC1002_0188.

[Homoprotocatechuate degradation, homoprotocatechuate => 2-oxohept-3-enedioate (module M00533, complete in this genome)]
Step 1: 3,4-Dihydroxyphenylacetate <=> 2-Hydroxy-5-carboxymethylmuconate semialdehyde. 3,4-Dihydroxyphenylacetate + Oxygen <=> 2-Hydroxy-5-carboxymethylmuconate semialdehyde (R03303, EC 1.13.11.15). Catalysed by 3,4-dihydroxyphenylacetate 2,3-dioxygenase: BC1002_3573.
Step 2: 2-Hydroxy-5-carboxymethylmuconate semialdehyde <=> 5-Carboxymethyl-2-hydroxymuconate. 2-Hydroxy-5-carboxymethylmuconate semialdehyde + NAD+ + H2O <=> 5-Carboxymethyl-2-hydroxymuconate + NADH + H+ (R04418, EC 1.2.1.60). Catalysed by 5-carboxymethyl-2-hydroxymuconic-semialdehyde dehydrogenase: BC1002_3574.
Step 3: 5-Carboxymethyl-2-hydroxymuconate <=> 5-Carboxy-2-oxohept-3-enedioate (R04379, EC 5.3.3.10). Catalysed by 5-carboxymethyl-2-hydroxymuconate isomerase: BC1002_3572.
Step 4: 5-Carboxy-2-oxohept-3-enedioate <=> 2-Hydroxyhepta-2,4-dienedioate. 5-Carboxy-2-oxohept-3-enedioate <=> 2-Hydroxyhepta-2,4-dienedioate + CO2 (R04380, EC 4.1.1.68). Catalysed by 5-oxopent-3-ene-1,2,5-tricarboxylate decarboxylase / 2-hydroxyhepta-2,4-diene-1,7-dioate isomerase: BC1002_3575, BC1002_3576.
Step 5: 2-Hydroxyhepta-2,4-dienedioate <=> 2-Oxohept-3-enedioate. 2-Oxohept-3-enedioate <=> 2-Hydroxyhepta-2,4-dienedioate (R04134, EC 5.3.3.-). Catalysed by 5-oxopent-3-ene-1,2,5-tricarboxylate decarboxylase / 2-hydroxyhepta-2,4-diene-1,7-dioate isomerase: BC1002_3575, BC1002_3576.

[Galactonate degradation, De Ley-Doudoroff pathway, galactonate => glycerate-3P (module M00552, complete in this genome)]
Step 1: D-Galactonate <=> 2-Dehydro-3-deoxy-D-galactonate. D-Galactonate <=> 2-Dehydro-3-deoxy-D-galactonate + H2O (R03033, EC 4.2.1.6). Catalysed by galactonate dehydratase: BC1002_2573.
Step 2: 2-Dehydro-3-deoxy-D-galactonate <=> 2-Dehydro-3-deoxy-6-phospho-D-galactonate. ATP + 2-Dehydro-3-deoxy-D-galactonate <=> ADP + 2-Dehydro-3-deoxy-6-phospho-D-galactonate (R03387, EC 2.7.1.58). Catalysed by 2-dehydro-3-deoxygalactonokinase: BC1002_2672.
Step 3: 2-Dehydro-3-deoxy-6-phospho-D-galactonate <=> D-Glyceraldehyde 3-phosphate. 2-Dehydro-3-deoxy-6-phospho-D-galactonate <=> Pyruvate + D-Glyceraldehyde 3-phosphate (R01064, EC 4.1.2.21). Catalysed by 2-dehydro-3-deoxyphosphogalactonate aldolase: BC1002_2671.
Step 4: D-Glyceraldehyde 3-phosphate <=> 3-Phospho-D-glyceroyl phosphate. Reaction R01061 (BC1002_2652), as in step 3 of module M00165.
Step 5: 3-Phospho-D-glyceroyl phosphate <=> 3-Phospho-D-glycerate. Reaction R01512 (BC1002_2537), as in step 2 of module M00165.

[Arginine succinyltransferase pathway, arginine => glutamate (module M00879, complete in this genome)]
Step 1: L-Arginine <=> N2-Succinyl-L-arginine. Succinyl-CoA + L-Arginine <=> CoA + N2-Succinyl-L-arginine (R00832, EC 2.3.1.109). Catalysed by arginine N-succinyltransferase: BC1002_1124, BC1002_1125.
Step 2: N2-Succinyl-L-arginine <=> N2-Succinyl-L-ornithine. N2-Succinyl-L-arginine + 2 H2O <=> N2-Succinyl-L-ornithine + CO2 + 2 Ammonia (R04189, EC 3.5.3.23). Catalysed by succinylarginine dihydrolase: BC1002_1127.
Step 3: N2-Succinyl-L-ornithine <=> N-Succinyl-L-glutamate 5-semialdehyde. N2-Succinyl-L-ornithine + 2-Oxoglutarate <=> N-Succinyl-L-glutamate 5-semialdehyde + L-Glutamate (R04217, EC 2.6.1.81). Catalysed by succinylornithine aminotransferase: BC1002_1123.
Step 4: N-Succinyl-L-glutamate 5-semialdehyde <=> N-Succinyl-L-glutamate. N-Succinyl-L-glutamate 5-semialdehyde + NAD+ + H2O <=> N-Succinyl-L-glutamate + NADH + H+ (R05049, EC 1.2.1.71). Catalysed by succinylglutamic semialdehyde dehydrogenase: BC1002_1126.
Step 5: N-Succinyl-L-glutamate <=> L-Glutamate. N-Succinyl-L-glutamate + H2O <=> L-Glutamate + Succinate (R00411, EC 3.5.1.96). Catalysed by succinylglutamate desuccinylase: BC1002_1128.

[Molybdenum cofactor biosynthesis, GTP => molybdenum cofactor (module M00880, complete in this genome)]
Step 1: GTP <=> (8S)-3',8-Cyclo-7,8-dihydroguanosine 5'-triphosphate. GTP + S-Adenosyl-L-methionine + Reduced acceptor <=> (8S)-3',8-Cyclo-7,8-dihydroguanosine 5'-triphosphate + 5'-Deoxyadenosine + L-Methionine + Acceptor (R09394, EC 4.1.99.22). Catalysed by GTP 3',8-cyclase: BC1002_2155.
Step 2: (8S)-3',8-Cyclo-7,8-dihydroguanosine 5'-triphosphate <=> Precursor Z. (8S)-3',8-Cyclo-7,8-dihydroguanosine 5'-triphosphate + H2O <=> Precursor Z + Diphosphate (R11372, EC 4.6.1.17). Catalysed by cyclic pyranopterin monophosphate synthase: BC1002_2547.
Step 3: Precursor Z <=> Molybdopterin. Precursor Z + 2 Thiocarboxy-[sulfur-carrier protein] <=> Molybdopterin + 2 Sulfur-carrier protein (R09395, EC 2.8.1.12). Catalysed by molybdopterin synthase catalytic subunit: BC1002_1382.
Step 4: Molybdopterin <=> Adenylated molybdopterin. ATP + Molybdopterin <=> Diphosphate + Adenylated molybdopterin (R09726, EC 2.7.7.75). Catalysed by molybdopterin adenylyltransferase: BC1002_2197.
Step 5: Adenylated molybdopterin <=> Molybdoenzyme molybdenum cofactor. Adenylated molybdopterin + Molybdate <=> Molybdoenzyme molybdenum cofactor + AMP + H2O (R09735, EC 2.10.1.1). Catalysed by molybdopterin molybdotransferase: BC1002_1380, BC1002_2157.

[Adenine ribonucleotide biosynthesis, IMP => ADP,ATP (module M00049, complete in this genome)]
Step 1: IMP <=> N6-(1,2-Dicarboxyethyl)-AMP. GTP + IMP + L-Aspartate <=> GDP + Orthophosphate + N6-(1,2-Dicarboxyethyl)-AMP (R01135, EC 6.3.4.4). Catalysed by adenylosuccinate synthase: BC1002_1842.
Step 2: N6-(1,2-Dicarboxyethyl)-AMP <=> AMP. N6-(1,2-Dicarboxyethyl)-AMP <=> Fumarate + AMP (R01083, EC 4.3.2.2). Catalysed by adenylosuccinate lyase: BC1002_2632.
Step 3: AMP <=> ADP. ATP + AMP <=> 2 ADP (R00127, EC 2.7.4.3). Catalysed by adenylate kinase: BC1002_2457.
Step 4: ADP <=> ATP. ATP + NDP <=> ADP + Nucleoside triphosphate (R00331, EC 2.7.4.6). Catalysed by nucleoside-diphosphate kinase: BC1002_1856.

[CMP-KDO biosynthesis, ribulose-5P => CMP-KDO (module M00063, complete in this genome)]
Step 1: D-Ribulose 5-phosphate <=> D-Arabinose 5-phosphate. D-Arabinose 5-phosphate <=> D-Ribulose 5-phosphate (R01530, EC 5.3.1.13). Catalysed by arabinose-5-phosphate isomerase: BC1002_0326.
Step 2: D-Arabinose 5-phosphate <=> 3-Deoxy-D-manno-octulosonate 8-phosphate. 3-Deoxy-D-manno-octulosonate 8-phosphate + Orthophosphate <=> Phosphoenolpyruvate + D-Arabinose 5-phosphate + H2O (R03254, EC 2.5.1.55). Catalysed by 2-dehydro-3-deoxyphosphooctonate aldolase (KDO 8-P synthase): BC1002_1873.
Step 3: 3-Deoxy-D-manno-octulosonate 8-phosphate <=> 3-Deoxy-D-manno-octulosonate. 3-Deoxy-D-manno-octulosonate 8-phosphate + H2O <=> 3-Deoxy-D-manno-octulosonate + Orthophosphate (R03350, EC 3.1.3.45). Catalysed by 3-deoxy-D-manno-octulosonate 8-phosphate phosphatase (KDO 8-P phosphatase): BC1002_0325.
Step 4: 3-Deoxy-D-manno-octulosonate <=> CMP-3-deoxy-D-manno-octulosonate. CTP + 3-Deoxy-D-manno-octulosonate <=> Diphosphate + CMP-3-deoxy-D-manno-octulosonate (R03351, EC 2.7.7.38). Catalysed by 3-deoxy-manno-octulosonate cytidylyltransferase (CMP-KDO synthetase): BC1002_2456.

[Entner-Doudoroff pathway, glucose-6P => glyceraldehyde-3P + pyruvate (module M00008, complete in this genome)]
Step 1: beta-D-Glucose 6-phosphate <=> D-Glucono-1,5-lactone 6-phosphate. Reaction R02736 (BC1002_0742, BC1002_3729, BC1002_5019), as in step 1 of module M00004.
Step 2: D-Glucono-1,5-lactone 6-phosphate <=> 6-Phospho-D-gluconate. Reaction R02035 (BC1002_0741, BC1002_0870), as in step 2 of module M00004.
Step 3: 6-Phospho-D-gluconate <=> 2-Dehydro-3-deoxy-6-phospho-D-gluconate. 6-Phospho-D-gluconate <=> 2-Dehydro-3-deoxy-6-phospho-D-gluconate + H2O (R02036, EC 4.2.1.12). Catalysed by phosphogluconate dehydratase: BC1002_2636.
Step 4: 2-Dehydro-3-deoxy-6-phospho-D-gluconate <=> D-Glyceraldehyde 3-phosphate + Pyruvate (R05605, EC 4.1.2.14). Catalysed by 2-dehydro-3-deoxyphosphogluconate aldolase / (4S)-4-hydroxy-2-oxoglutarate aldolase: BC1002_2635.

[Assimilatory sulfate reduction, sulfate => H2S (module M00176, complete in this genome)]
Step 1: Sulfate <=> Adenylyl sulfate. ATP + Sulfate <=> Diphosphate + Adenylyl sulfate (R00529, EC 2.7.7.4). Catalysed by sulfate adenylyltransferase subunit 1: BC1002_0697; sulfate adenylyltransferase subunit 2: BC1002_0696.
Step 2: Adenylyl sulfate <=> 3'-Phosphoadenylyl sulfate. ATP + Adenylyl sulfate <=> ADP + 3'-Phosphoadenylyl sulfate (R00509, EC 2.7.1.25). Catalysed by adenylylsulfate kinase: BC1002_0595, BC1002_6874.
Step 3: 3'-Phosphoadenylyl sulfate <=> Sulfite. Thioredoxin + 3'-Phosphoadenylyl sulfate <=> Thioredoxin disulfide + Sulfite + Adenosine 3',5'-bisphosphate (R02021, EC 1.8.4.8). Catalysed by phosphoadenosine phosphosulfate reductase: BC1002_0695.
Step 4: Sulfite <=> Hydrogen sulfide. Hydrogen sulfide + 3 NADP+ + 3 H2O <=> Sulfite + 3 NADPH + 3 H+ (R00858, EC 1.8.1.2). Catalysed by sulfite reductase (NADPH) flavoprotein alpha-component: BC1002_1535, BC1002_6043; sulfite reductase (NADPH) hemoprotein beta-component: BC1002_0693, BC1002_6042.

[UDP-Glc biosynthesis, Glc => UDP-Glc (module M00549, complete in this genome)]
Step 1: alpha-D-Glucose <=> alpha-D-Glucose 6-phosphate. ATP + alpha-D-Glucose <=> ADP + alpha-D-Glucose 6-phosphate (R01786, EC 2.7.1.2). Catalysed by glucokinase: BC1002_0740. Alternatively: Polyphosphate + alpha-D-Glucose <=> Polyphosphate + alpha-D-Glucose 6-phosphate (R02189, EC 2.7.1.63). Catalysed by polyphosphate glucokinase: BC1002_5018.
Step 2: alpha-D-Glucose 6-phosphate <=> D-Glucose 1-phosphate. D-Glucose 1-phosphate <=> alpha-D-Glucose 6-phosphate (R00959, EC 5.4.2.2). Catalysed by phosphomannomutase / phosphoglucomutase: BC1002_0655.
Step 3: D-Glucose 1-phosphate <=> UDP-glucose. UTP + D-Glucose 1-phosphate <=> Diphosphate + UDP-glucose (R00289, EC 2.7.7.9). Catalysed by UTP--glucose-1-phosphate uridylyltransferase: BC1002_1528, BC1002_2039, BC1002_4940.

[Glycine cleavage system (module M00621, complete in this genome)]
Step 1: Glycine + Lipoylprotein <=> [Protein]-S8-aminomethyldihydrolipoyllysine + CO2 (R03425, EC 1.4.4.2). Catalysed by glycine cleavage system P protein (glycine dehydrogenase): BC1002_3087.
Step 2: [Protein]-S8-aminomethyldihydrolipoyllysine + Tetrahydrofolate <=> Dihydrolipoylprotein + 5,10-Methylenetetrahydrofolate + Ammonia (R04125, EC 2.1.2.10). Catalysed by glycine cleavage system T protein (aminomethyltransferase): BC1002_3085.
Step 3: Dihydrolipoylprotein <=> Lipoylprotein. Dihydrolipoylprotein + NAD+ <=> Lipoylprotein + NADH + H+ (R03815, EC 1.8.1.4). Catalysed by dihydrolipoyl dehydrogenase: BC1002_1199, BC1002_1901.
Step 4: From the substrate of step 2: Glycine + Tetrahydrofolate <=> Ammonia + 5,10-Methylenetetrahydrofolate. Glycine + Tetrahydrofolate + NAD+ <=> 5,10-Methylenetetrahydrofolate + Ammonia + CO2 + NADH + H+ (R01221, EC 1.4.1.27). Catalysed by glycine cleavage system P protein (glycine dehydrogenase): BC1002_3087; dihydrolipoyl dehydrogenase: BC1002_1199, BC1002_1901; glycine cleavage system T protein (aminomethyltransferase): BC1002_3085; glycine cleavage system H protein: BC1002_3086.

[Catechol ortho-cleavage, catechol => 3-oxoadipate (module M00568, complete in this genome)]
Step 1: Catechol <=> cis,cis-Muconate. Catechol + Oxygen <=> cis,cis-Muconate (R00817, EC 1.13.11.1). Catalysed by catechol 1,2-dioxygenase: BC1002_2313.
Step 2: cis,cis-Muconate <=> (S)-5-Oxo-2,5-dihydrofuran-2-acetate (R06989, EC 5.5.1.1). Catalysed by muconate cycloisomerase: BC1002_2315, BC1002_4686.
Step 3: (S)-5-Oxo-2,5-dihydrofuran-2-acetate <=> 2-Oxo-2,3-dihydrofuran-5-acetate (R06990, EC 5.3.3.4). Catalysed by muconolactone D-isomerase: BC1002_2314.
Step 4: 2-Oxo-2,3-dihydrofuran-5-acetate <=> 3-Oxoadipate. 2-Oxo-2,3-dihydrofuran-5-acetate + H2O <=> 3-Oxoadipate (R02991, EC 3.1.1.24). Catalysed by 3-oxoadipate enol-lactonase: BC1002_0214, BC1002_4569.

[Leucine biosynthesis, 2-oxoisovalerate => 2-oxoisocaproate (module M00432, complete in this genome)]
Step 1: 3-Methyl-2-oxobutanoic acid + Acetyl-CoA <=> alpha-Isopropylmalate. alpha-Isopropylmalate + CoA <=> Acetyl-CoA + 3-Methyl-2-oxobutanoic acid + H2O (R01213, EC 2.3.3.13). Catalysed by 2-isopropylmalate synthase: BC1002_0296, BC1002_0946, BC1002_1973.
Step 2: alpha-Isopropylmalate => (2R,3S)-3-Isopropylmalate. alpha-Isopropylmalate <=> 2-Isopropylmaleate + H2O (R03968, EC 4.2.1.33). Catalysed by 3-isopropylmalate/(R)-2-methylmalate dehydratase large subunit: BC1002_4332, BC1002_5203; 3-isopropylmalate/(R)-2-methylmalate dehydratase small subunit: BC1002_5205. Then: (2R,3S)-3-Isopropylmalate <=> 2-Isopropylmaleate + H2O (R04001, EC 4.2.1.33). Catalysed by 3-isopropylmalate/(R)-2-methylmalate dehydratase large subunit: BC1002_4332, BC1002_5203; 3-isopropylmalate/(R)-2-methylmalate dehydratase small subunit: BC1002_5205.
Step 3: (2R,3S)-3-Isopropylmalate <=> 4-Methyl-2-oxopentanoate. (2R,3S)-3-Isopropylmalate + NAD+ <=> (2S)-2-Isopropyl-3-oxosuccinate + NADH + H+ (R04426, EC 1.1.1.85). Catalysed by 3-isopropylmalate dehydrogenase: BC1002_5206. Then: 4-Methyl-2-oxopentanoate + CO2 <=> (2S)-2-Isopropyl-3-oxosuccinate (R01652). Non-enzymatic.

[Fatty acid biosynthesis, initiation (module M00082, complete in this genome)]
Step 1: Acetyl-CoA <=> Malonyl-CoA. ATP + Acetyl-CoA + HCO3- <=> ADP + Orthophosphate + Malonyl-CoA (R00742, EC 6.4.1.2). Catalysed by acetyl-CoA carboxylase, biotin carboxylase subunit: BC1002_2683; acetyl-CoA carboxylase carboxyl transferase subunit alpha: BC1002_1821; acetyl-CoA carboxylase carboxyl transferase subunit beta: BC1002_5214; acetyl-CoA carboxylase biotin carboxyl carrier protein: BC1002_2682.
Step 2: Malonyl-CoA <=> Malonyl-[acyl-carrier protein]. Malonyl-CoA + Acyl-carrier protein <=> CoA + Malonyl-[acyl-carrier protein] (R01626, EC 2.3.1.39). Catalysed by [acyl-carrier-protein] S-malonyltransferase: BC1002_2142.
Step 3: From the substrate of step 1: Acetyl-CoA <=> Acetyl-[acyl-carrier protein]. Reaction R01624. No gene is listed for this step.
Step 4: Acetyl-[acyl-carrier protein] + Malonyl-[acyl-carrier protein] <=> Acetoacetyl-[acp]. Reaction R04355 (BC1002_2265, BC1002_2269, BC1002_2139, BC1002_2266), as in step 1 of module M00083.
Alternative to steps 3-4: Acetyl-CoA + Malonyl-[acyl-carrier protein] <=> Acetoacetyl-[acp]. Acetyl-CoA + Malonyl-[acyl-carrier protein] <=> Acetoacetyl-[acp] + CoA + CO2 (R10707, EC 2.3.1.180). Catalysed by 3-oxoacyl-[acyl-carrier-protein] synthase III: BC1002_2143, BC1002_3072.

[dTDP-L-Rha biosynthesis, Glc-1P => dTDP-L-Rha (module M00793, complete in this genome)]
Step 1: D-Glucose 1-phosphate <=> dTDP-glucose. dTTP + D-Glucose 1-phosphate <=> Diphosphate + dTDP-glucose (R02328, EC 2.7.7.24). Catalysed by glucose-1-phosphate thymidylyltransferase: BC1002_0609.
Step 2: dTDP-glucose <=> dTDP-4-oxo-6-deoxy-D-glucose. dTDP-glucose <=> dTDP-4-oxo-6-deoxy-D-glucose + H2O (R06513, EC 4.2.1.46). Catalysed by dTDP-glucose 4,6-dehydratase: BC1002_0608.
Step 3: dTDP-4-oxo-6-deoxy-D-glucose <=> dTDP-4-dehydro-beta-L-rhamnose (R06514, EC 5.1.3.13). Catalysed by dTDP-4-dehydrorhamnose 3,5-epimerase: BC1002_0610, BC1002_1057.
Step 4: dTDP-4-dehydro-beta-L-rhamnose <=> dTDP-L-rhamnose. dTDP-L-rhamnose + NADP+ <=> dTDP-4-dehydro-beta-L-rhamnose + NADPH + H+ (R02777, EC 1.1.1.133). Catalysed by dTDP-4-dehydrorhamnose reductase: BC1002_0611, BC1002_1002.

[Lipoic acid biosynthesis, plants and bacteria, octanoyl-ACP => dihydrolipoyl-E2/H (module M00881, complete in this genome)]
Step 1: Octanoyl-[acp] <=> [Lipoyl-carrier protein E2]-N6-octanoyl-L-lysine. Octanoyl-[acp] + Lipoyl-carrier protein E2 <=> [Lipoyl-carrier protein E2]-N6-octanoyl-L-lysine + Acyl-carrier protein (R12427, EC 2.3.1.181). Catalysed by lipoyl(octanoyl) transferase: BC1002_0239.
Step 2: [Lipoyl-carrier protein E2]-N6-octanoyl-L-lysine <=> Enzyme N6-(dihydrolipoyl)lysine. [Lipoyl-carrier protein E2]-N6-octanoyl-L-lysine + [Fe-S] cluster scaffold protein carrying a [4Fe-4S]2+ cluster + 2 S-Adenosyl-L-methionine + 2 Reduced [2Fe-2S] ferredoxin + 8 H+ <=> Enzyme N6-(dihydrolipoyl)lysine + [Fe-S] cluster scaffold protein + 2 Hydrogen sulfide + 4 Fe2+ + 2 L-Methionine + 2 5'-Deoxyadenosine + 2 Oxidized [2Fe-2S] ferredoxin (R12423, EC 2.8.1.8). Catalysed by lipoyl synthase: BC1002_0240, BC1002_6672.
Step 3: From the substrate of step 1: Octanoyl-[acp] <=> [Glycine cleavage system H]-N6-octanoyl-L-lysine. Octanoyl-[acp] + Glycine cleavage system H <=> [Glycine cleavage system H]-N6-octanoyl-L-lysine + Acyl-carrier protein (R12428, EC 2.3.1.181). Catalysed by lipoyl(octanoyl) transferase: BC1002_0239.
Step 4: [Glycine cleavage system H]-N6-octanoyl-L-lysine <=> Dihydrolipoylprotein. [Glycine cleavage system H]-N6-octanoyl-L-lysine + [Fe-S] cluster scaffold protein carrying a [4Fe-4S]2+ cluster + 2 S-Adenosyl-L-methionine + 2 Reduced [2Fe-2S] ferredoxin + 8 H+ <=> Dihydrolipoylprotein + [Fe-S] cluster scaffold protein + 2 Hydrogen sulfide + 4 Fe2+ + 2 L-Methionine + 2 5'-Deoxyadenosine + 2 Oxidized [2Fe-2S] ferredoxin (R12424, EC 2.8.1.8). Catalysed by lipoyl synthase: BC1002_0240, BC1002_6672.

[Hydroxyproline degradation, trans-4-hydroxy-L-proline => 2-oxoglutarate (module M00948, complete in this genome)]
Step 1: Hydroxyproline <=> cis-4-Hydroxy-D-proline (R03296, EC 5.1.1.8). Catalysed by 4-hydroxyproline epimerase: BC1002_4388.
Step 2: cis-4-Hydroxy-D-proline <=> 1-Pyrroline-4-hydroxy-2-carboxylate. cis-4-Hydroxy-D-proline + Acceptor <=> 1-Pyrroline-4-hydroxy-2-carboxylate + Reduced acceptor (R11428, EC 1.5.99.-). Catalysed by D-hydroxyproline dehydrogenase subunit beta: BC1002_4387; D-hydroxyproline dehydrogenase subunit alpha: BC1002_4385; D-hydroxyproline dehydrogenase subunit gamma: BC1002_4386.
Step 3: 1-Pyrroline-4-hydroxy-2-carboxylate <=> 2,5-Dioxopentanoate. 1-Pyrroline-4-hydroxy-2-carboxylate + H2O <=> 2,5-Dioxopentanoate + Ammonia (R02280, EC 3.5.4.22). Catalysed by 1-pyrroline-4-hydroxy-2-carboxylate deaminase: BC1002_5022.
Step 4: 2,5-Dioxopentanoate <=> 2-Oxoglutarate. 2,5-Dioxopentanoate + NADP+ + H2O <=> 2-Oxoglutarate + NADPH + H+ (R00264, EC 1.2.1.26, 1.2.1.3). Catalysed by aldehyde dehydrogenase (NAD+): BC1002_0792, BC1002_1150, BC1002_3382, BC1002_4543, BC1002_6197; 2,5-dioxopentanoate dehydrogenase: BC1002_3688.

[Guanine ribonucleotide degradation, GMP => Urate (module M00959, complete in this genome)]
Step 1: GMP <=> Guanosine. GMP + H2O <=> Guanosine + Orthophosphate (R01227, EC 3.1.3.5). Catalysed by 5'-nucleotidase: BC1002_0364; 5'/3'-nucleotidase: BC1002_1403, BC1002_3942.
Step 2: Guanosine <=> Guanine. Guanosine + Orthophosphate <=> Guanine + alpha-D-Ribose 1-phosphate (R02147, EC 2.4.2.1). Catalysed by purine-nucleoside/S-methyl-5'-thioadenosine phosphorylase / adenosine deaminase: BC1002_1411; purine/pyrimidine-nucleoside phosphorylase: BC1002_4337.
Step 3: Guanine <=> Xanthine. Guanine + H2O <=> Xanthine + Ammonia (R01676, EC 3.5.4.3). Catalysed by guanine deaminase: BC1002_2263.
Step 4: Xanthine <=> Urate. Reaction R02103 (BC1002_3400, BC1002_3900, BC1002_3401, BC1002_3901, BC1002_0570, BC1002_2259, BC1002_0571, BC1002_2260, BC1002_3402, BC1002_3902), as in step 1 of module M00546.

[Ectoine degradation, ectoine => aspartate (module M00919, complete in this genome)]
Step 1: Ectoine <=> N(alpha)-Acetyl-L-2,4-diaminobutyrate. Ectoine + H2O <=> N(alpha)-Acetyl-L-2,4-diaminobutyrate (R09800, EC 3.5.4.44). Catalysed by ectoine hydrolase: BC1002_4838.
Step 2: N(alpha)-Acetyl-L-2,4-diaminobutyrate <=> L-2,4-Diaminobutanoate. N(alpha)-Acetyl-L-2,4-diaminobutyrate + H2O <=> L-2,4-Diaminobutanoate + Acetate (R09801, EC 3.5.1.125). Catalysed by N2-acetyl-L-2,4-diaminobutanoate deacetylase: BC1002_4847.
Step 3: L-2,4-Diaminobutanoate <=> L-Aspartate 4-semialdehyde. L-Glutamate + L-Aspartate 4-semialdehyde <=> 2-Oxoglutarate + L-2,4-Diaminobutanoate (R06977, EC 2.6.1.76). Catalysed by L-2,4-diaminobutyrate transaminase: BC1002_4844.
Step 4: L-Aspartate 4-semialdehyde <=> L-Aspartate. L-Aspartate 4-semialdehyde + NAD+ + H2O <=> L-Aspartate + NADH + H+ (R09805, EC 1.2.1.-). Catalysed by aspartate-semialdehyde dehydrogenase: BC1002_4845.

[UDP-MurNAc biosynthesis, anhMurNAc => UDP-MurNAc (module M00996, complete in this genome)]
Step 1: 1,6-Anhydro-N-acetyl-beta-muramate <=> N-Acetylmuramic acid 6-phosphate. ATP + 1,6-Anhydro-N-acetyl-beta-muramate + H2O <=> ADP + N-Acetylmuramic acid 6-phosphate (R12755, EC 2.7.1.170). Catalysed by anhydro-N-acetylmuramic acid kinase: BC1002_2617.
Step 2: N-Acetylmuramic acid 6-phosphate <=> N-Acetylmuramate. N-Acetylmuramic acid 6-phosphate + H2O <=> N-Acetylmuramate + Orthophosphate (R11785, EC 3.1.3.105). Catalysed by N-acetyl-D-muramate 6-phosphate phosphatase: BC1002_2242.
Step 3: N-Acetylmuramate <=> N-Acetylmuramic acid alpha-1-phosphate. N-Acetylmuramate + ATP <=> N-Acetylmuramic acid alpha-1-phosphate + ADP (R11024, EC 2.7.1.221). Catalysed by N-acetylmuramate 1-kinase: BC1002_0391.
Step 4: N-Acetylmuramic acid alpha-1-phosphate <=> UDP-N-acetylmuramate. N-Acetylmuramic acid alpha-1-phosphate + UTP <=> UDP-N-acetylmuramate + Diphosphate (R11025, EC 2.7.7.99). Catalysed by N-acetyl-alpha-D-muramate 1-phosphate uridylyltransferase: BC1002_0390.

[Serine biosynthesis, glycerate-3P => serine (module M00020, complete in this genome)]
Step 1: 3-Phospho-D-glycerate <=> 3-Phosphonooxypyruvate. 3-Phospho-D-glycerate + NAD+ <=> 3-Phosphonooxypyruvate + NADH + H+ (R01513, EC 1.1.1.95). Catalysed by D-3-phosphoglycerate dehydrogenase / 2-oxoglutarate reductase: BC1002_0019.
Step 2: 3-Phosphonooxypyruvate <=> O-Phospho-L-serine. O-Phospho-L-serine + 2-Oxoglutarate <=> 3-Phosphonooxypyruvate + L-Glutamate (R04173, EC 2.6.1.52). Catalysed by phosphoserine aminotransferase: BC1002_2237.
Step 3: O-Phospho-L-serine <=> L-Serine. O-Phospho-L-serine + H2O <=> L-Serine + Orthophosphate (R00582, EC 3.1.3.3). Catalysed by phosphoserine phosphatase: BC1002_1422.

[Phenylalanine biosynthesis, chorismate => phenylpyruvate => phenylalanine (module M00024, complete in this genome)]
Step 1: Chorismate <=> Prephenate (R01715, EC 5.4.99.5). Catalysed by chorismate mutase: BC1002_2287, BC1002_7017; chorismate mutase / prephenate dehydratase: BC1002_2236.
Step 2: Prephenate <=> Phenylpyruvate. Prephenate <=> Phenylpyruvate + H2O + CO2 (R01373, EC 4.2.1.51, 4.2.1.91). Catalysed by cyclohexadienyl dehydratase: BC1002_3098; chorismate mutase / prephenate dehydratase: BC1002_2236.
Step 3: Phenylpyruvate <=> L-Phenylalanine. L-Phenylalanine + 2-Oxoglutarate <=> Phenylpyruvate + L-Glutamate (R00694, EC 2.6.1.57, 2.6.1.9). Catalysed by histidinol-phosphate aminotransferase: BC1002_0307, BC1002_2235, BC1002_2817; aromatic-amino-acid transaminase: BC1002_1012, BC1002_3968, BC1002_6707.

[Proline biosynthesis, glutamate => proline (module M00015, complete in this genome)]
Step 1: L-Glutamate <=> L-Glutamyl 5-phosphate. ATP + L-Glutamate <=> ADP + L-Glutamyl 5-phosphate (R00239, EC 2.7.2.11). Catalysed by glutamate 5-kinase: BC1002_2702.
Step 2: L-Glutamyl 5-phosphate <=> L-Glutamate 5-semialdehyde. L-Glutamate 5-semialdehyde + Orthophosphate + NADP+ <=> L-Glutamyl 5-phosphate + NADPH + H+ (R03313, EC 1.2.1.41). Catalysed by glutamate-5-semialdehyde dehydrogenase: BC1002_2639.
Step 3: L-Glutamate 5-semialdehyde <=> (S)-1-Pyrroline-5-carboxylate. L-Glutamate 5-semialdehyde <=> (S)-1-Pyrroline-5-carboxylate + H2O (R03314). Non-enzymatic.
Step 4: (S)-1-Pyrroline-5-carboxylate <=> L-Proline. L-Proline + NADP+ <=> (S)-1-Pyrroline-5-carboxylate + NADPH + H+ (R01251, EC 1.5.1.2). Catalysed by pyrroline-5-carboxylate reductase: BC1002_0485.

[Phosphatidylcholine (PC) biosynthesis, PE => PC (module M00091, complete in this genome)]
Step 1: Phosphatidylethanolamine <=> Phosphatidyl-N-methylethanolamine. S-Adenosyl-L-methionine + Phosphatidylethanolamine <=> S-Adenosyl-L-homocysteine + Phosphatidyl-N-methylethanolamine (R02056, EC 2.1.1.17). Catalysed by phosphatidylethanolamine/phosphatidyl-N-methylethanolamine N-methyltransferase: BC1002_5468.
Step 2: Phosphatidyl-N-methylethanolamine <=> Phosphatidyl-N-dimethylethanolamine. S-Adenosyl-L-methionine + Phosphatidyl-N-methylethanolamine <=> S-Adenosyl-L-homocysteine + Phosphatidyl-N-dimethylethanolamine (R03424, EC 2.1.1.71). Catalysed by phosphatidylethanolamine/phosphatidyl-N-methylethanolamine N-methyltransferase: BC1002_5468.
